A KEGG organism pathway
Organism: Bacillus sp. WR11 (Prokaryotes > Bacteria > Bacilli > Bacillus)
The steps and any description are KEGG's general ones. This genome's genes are matched to them by orthology.
Only part of this genome's gene assignments is listed here.

Genes
ligA (D9C22_03595): DNA ligase (NAD+) [K01972; EC 6.5.1.2]
dnaB (D9C22_21740): replicative DNA helicase [K02314; EC 5.6.2.3]
polA (D9C22_15550): DNA polymerase I [K02335; EC 2.7.7.7]
dnaN (D9C22_00010): DNA polymerase III subunit beta [K02338; EC 2.7.7.7]
holA (D9C22_13585): DNA polymerase III subunit delta [K02340; EC 2.7.7.7]
holB (D9C22_00215): DNA polymerase III subunit delta' [K02341; EC 2.7.7.7]
dnaX (D9C22_00130): DNA polymerase III subunit gamma/tau [K02343; EC 2.7.7.7]

Name of this pathway: DNA replication - Bacillus sp. WR11
KEGG pathway bawr03030
Class: Genetic Information Processing > Replication and repair

A complex network of interacting proteins and enzymes is required for DNA replication. Generally, DNA replication follows a multistep enzymatic pathway. At the DNA replication fork, a DNA helicase (DnaB or MCM complex) precedes the DNA synthetic machinery and unwinds the duplex parental DNA in cooperation with the SSB or RPA. On the leading strand, replication occurs continuously in a 5 to 3 direction, whereas on the lagging strand, DNA replication occurs discontinuously by synthesis and joining of short Okazaki fragments. In prokaryotes, the leading strand replication apparatus consists of a DNA polymerase (pol III core), a sliding clamp (beta), and a clamp loader (gamma delta complex). The DNA primase (DnaG) is needed to form RNA primers. Normally, during replication of the lagging-strand DNA template, an RNA primer is removed either by an RNase H or by the 5 to 3 exonuclease activity of DNA pol I, and the DNA ligase joins the Okazaki fragments. In eukaryotes, three DNA polymerases (alpha, delta, and epsilon) have been identified. DNA primase forms a permanent complex with DNA polymerase alpha. PCNA and RFC function as a clamp and a clamp loader. FEN 1 and RNase H1 remove the RNA from the Okazaki fragments and DNA ligase I joins the DNA.
